Pathway: Metabolic pathways - Acidovorax carolinensis P3 (part 3 of 7)
KEGG pathway acis01100
Organism: Acidovorax carolinensis P3 (Prokaryotes > Bacteria > Betaproteobacteria > Acidovorax)
Projected from a reference pathway through KEGG orthologs, so not all of it need apply to this organism.

## Heme biosynthesis, plants and bacteria, glutamate => heme (module M00121, partly present)
Step 4: 5-Aminolevulinate <=> Porphobilinogen. 2 5-Aminolevulinate <=> Porphobilinogen + 2 H2O (R00036, EC 4.2.1.24). Catalysed by porphobilinogen synthase: CBP35_17560.
Step 5: Porphobilinogen <=> Hydroxymethylbilane. 4 Porphobilinogen + H2O <=> Hydroxymethylbilane + 4 Ammonia (R00084, EC 2.5.1.61). Catalysed by hydroxymethylbilane synthase: CBP35_12835.
Step 6: Hydroxymethylbilane <=> Uroporphyrinogen III. Hydroxymethylbilane <=> Uroporphyrinogen III + H2O (R03165, EC 4.2.1.75). Catalysed by uroporphyrinogen-III synthase: CBP35_12840.
Step 7: Uroporphyrinogen III <=> Coproporphyrinogen III. Uroporphyrinogen III <=> Coproporphyrinogen III + 4 CO2 (R03197, EC 4.1.1.37). Catalysed by uroporphyrinogen decarboxylase: CBP35_02045.
Step 8: Coproporphyrinogen III <=> Protoporphyrinogen IX. Coproporphyrinogen III + Oxygen <=> Protoporphyrinogen IX + 2 CO2 + 2 H2O (R03220, EC 1.3.3.3). Catalysed by coproporphyrinogen III oxidase: CBP35_09965. Alternatively: Coproporphyrinogen III + 2 S-Adenosyl-L-methionine <=> Protoporphyrinogen IX + 2 CO2 + 2 L-Methionine + 2 5'-Deoxyadenosine (R06895, EC 1.3.98.3). Catalysed by oxygen-independent coproporphyrinogen III oxidase: CBP35_10705.
Step 9: Protoporphyrinogen IX <=> Protoporphyrin. Protoporphyrinogen IX + 3 Acceptor <=> Protoporphyrin + 3 Reduced acceptor (R12605, EC 1.3.99.-). Catalysed by protoporphyrinogen IX oxidase: CBP35_17555.
Step 10: Protoporphyrin <=> Heme. Reaction R00310. No gene is listed for this step.

## Reductive citrate cycle (Arnon-Buchanan cycle) (module M00173, partly present)
Step 1: Acetyl-CoA <=> Pyruvate. Reaction R01196 or R10866. No gene is listed for this step.
Step 2: Pyruvate <=> Phosphoenolpyruvate. ATP + Pyruvate + H2O <=> AMP + Phosphoenolpyruvate + Orthophosphate (R00199, EC 2.7.9.2). Catalysed by pyruvate, water dikinase: CBP35_05475. Alternatively: Reaction R00206 (CBP35_04025), as in step 2 of module M00169.
Step 3: Phosphoenolpyruvate <=> Oxaloacetate. Orthophosphate + Oxaloacetate <=> H2O + Phosphoenolpyruvate + CO2 (R00345, EC 4.1.1.31). Catalysed by phosphoenolpyruvate carboxylase: CBP35_12830.
Step 4: Oxaloacetate <=> (S)-Malate. Reaction R00342 (CBP35_12190), as in step 6 of module M00012.
Step 5: (S)-Malate <=> Fumarate. Reaction R01082 (CBP35_10855, CBP35_10850), as in step 9 of module M00009.
Step 6: Fumarate <=> Succinate. Reaction R02164 (CBP35_12210, sdhB, CBP35_12205), as in step 8 of module M00009.
Step 7: Succinate <=> Succinyl-CoA. Reaction R00405 (CBP35_00195), as in step 7 of module M00009.
Step 8: Succinyl-CoA <=> 2-Oxoglutarate. Reaction R01197. No gene is listed for this step.
Step 9: 2-Oxoglutarate <=> Isocitrate. Reaction R00267 (CBP35_09800, CBP35_09805), as in step 3 of module M00010.
Step 10: Isocitrate <=> cis-Aconitate. Reaction R01900 (acnA), as in step 2 of module M00010.
Step 11: cis-Aconitate <=> Citrate. Reaction R01325 (acnA), as in step 2 of module M00010.
Step 12: Citrate <=> (3S)-Citryl-CoA. Reaction R01322. No gene is listed for this step.
Step 13: (3S)-Citryl-CoA <=> Oxaloacetate + Acetyl-CoA. Reaction R00354. No gene is listed for this step.

## Cobalamin biosynthesis, anaerobic, uroporphyrinogen III => sirohydrochlorin => cobyrinate a,c-diamide (module M00924, partly present)
Step 1: Uroporphyrinogen III <=> Precorrin 2. 2 S-Adenosyl-L-methionine + Uroporphyrinogen III <=> 2 S-Adenosyl-L-homocysteine + Precorrin 2 (R03194, EC 2.1.1.107). Catalysed by uroporphyrin-III C-methyltransferase: CBP35_12465, CBP35_16170, CBP35_19055; uroporphyrin-III C-methyltransferase: CBP35_12845.
Step 2: Precorrin 2 <=> Sirohydrochlorin. Reaction R03947. No gene is listed for this step.
Step 3: Sirohydrochlorin <=> Cobalt-sirohydrochlorin. Sirohydrochlorin + Cobalt ion <=> Cobalt-sirohydrochlorin + 2 H+ (R05807, EC 4.99.1.3). Catalysed by sirohydrochlorin cobaltochelatase: CBP35_09905, CBP35_19100.
Step 4: Cobalt-sirohydrochlorin <=> Cobalt-factor III. Cobalt-sirohydrochlorin + S-Adenosyl-L-methionine <=> Cobalt-factor III + S-Adenosyl-L-homocysteine (R05808, EC 2.1.1.151). Catalysed by precorrin-2/cobalt-factor-2 C20-methyltransferase: CBP35_19080.
Step 5: Cobalt-factor III <=> Cobalt-precorrin 4. S-Adenosyl-L-methionine + Cobalt-factor III + Reduced acceptor <=> S-Adenosyl-L-homocysteine + Cobalt-precorrin 4 + Acceptor (R11580, EC 2.1.1.272). Catalysed by precorrin-3B C17-methyltransferase / cobalt-factor III methyltransferase: CBP35_19065.
Step 6: Cobalt-precorrin 4 <=> Cobalt-precorrin 5A. Reaction R05810. No gene is listed for this step.
Step 7: Cobalt-precorrin 5A <=> Cobalt-precorrin 5B. Cobalt-precorrin 5A + H2O <=> Cobalt-precorrin 5B + Acetaldehyde (R07772, EC 3.7.1.12). Catalysed by cobalt-precorrin 5A hydrolase: CBP35_19075.
Step 8: Cobalt-precorrin 5B <=> Cobalt-precorrin 6. Cobalt-precorrin 5B + S-Adenosyl-L-methionine <=> Cobalt-precorrin 6 + S-Adenosyl-L-homocysteine (R07773, EC 2.1.1.195). Catalysed by cobalt-precorrin-5B (C1)-methyltransferase: CBP35_19090.
Step 9: Cobalt-precorrin 6 <=> Cobalt-dihydro-precorrin 6. Reaction R05812. No gene is listed for this step.
Step 10: Cobalt-dihydro-precorrin 6 <=> Cobalt-precorrin 7. Cobalt-dihydro-precorrin 6 + S-Adenosyl-L-methionine <=> Cobalt-precorrin 7 + S-Adenosyl-L-homocysteine + CO2 (R07774, EC 2.1.1.196). Catalysed by precorrin-6B C5,15-methyltransferase / cobalt-precorrin-6B C5,C15-methyltransferase: CBP35_19085.
Step 11: Cobalt-precorrin 7 <=> Cobalt-precorrin 8. Cobalt-precorrin 7 + S-Adenosyl-L-methionine <=> Cobalt-precorrin 8 + S-Adenosyl-L-homocysteine (R07775, EC 2.1.1.289). Catalysed by precorrin-6B C5,15-methyltransferase / cobalt-precorrin-6B C5,C15-methyltransferase: CBP35_19085.
Step 12: Cobalt-precorrin 8 <=> Cobyrinate (R05814, EC 5.4.99.60). Catalysed by precorrin-8X/cobalt-precorrin-8 methylmutase: CBP35_19095.
Step 13: Cobyrinate <=> Cob(II)yrinate a,c diamide. Cobyrinate + 2 L-Glutamine + 2 ATP + 2 H2O <=> Cob(II)yrinate a,c diamide + 2 L-Glutamate + 2 ADP + 2 Orthophosphate (R05815, EC 6.3.5.11). Catalysed by cobyrinic acid a,c-diamide synthase: CBP35_10665.

## KDO2-lipid A biosynthesis, Raetz pathway, LpxL-LpxM type (module M00060, partly present)
Step 1: UDP-N-acetyl-alpha-D-glucosamine <=> UDP-3-O-(3-hydroxytetradecanoyl)-N-acetylglucosamine. (3R)-3-Hydroxytetradecanoyl-[acyl-carrier protein] + UDP-N-acetyl-alpha-D-glucosamine <=> Acyl-carrier protein + UDP-3-O-(3-hydroxytetradecanoyl)-N-acetylglucosamine (R04567, EC 2.3.1.129). Catalysed by UDP-N-acetylglucosamine acyltransferase: CBP35_05960.
Step 2: UDP-3-O-(3-hydroxytetradecanoyl)-N-acetylglucosamine <=> UDP-3-O-(3-hydroxytetradecanoyl)-D-glucosamine. UDP-3-O-(3-hydroxytetradecanoyl)-N-acetylglucosamine + H2O <=> UDP-3-O-(3-hydroxytetradecanoyl)-D-glucosamine + Acetate (R04587, EC 3.5.1.108). Catalysed by UDP-3-O-[3-hydroxymyristoyl] N-acetylglucosamine deacetylase: CBP35_15455.
Step 3: UDP-3-O-(3-hydroxytetradecanoyl)-D-glucosamine <=> UDP-2,3-bis(3-hydroxytetradecanoyl)glucosamine. UDP-3-O-(3-hydroxytetradecanoyl)-D-glucosamine + (3R)-3-Hydroxytetradecanoyl-[acyl-carrier protein] <=> UDP-2,3-bis(3-hydroxytetradecanoyl)glucosamine + Acyl-carrier protein (R04550, EC 2.3.1.191). Catalysed by UDP-3-O-[3-hydroxymyristoyl] glucosamine N-acyltransferase: CBP35_05955.
Step 4: UDP-2,3-bis(3-hydroxytetradecanoyl)glucosamine <=> Lipid X. UDP-2,3-bis(3-hydroxytetradecanoyl)glucosamine + H2O <=> UMP + Lipid X (R04549, EC 3.6.1.54). Catalysed by UDP-2,3-diacylglucosamine hydrolase: CBP35_11905.
Step 5: UDP-2,3-bis(3-hydroxytetradecanoyl)glucosamine + Lipid X <=> Lipid A disaccharide. UDP-2,3-bis(3-hydroxytetradecanoyl)glucosamine + Lipid X <=> UDP + Lipid A disaccharide (R04606, EC 2.4.1.182). Catalysed by lipid-A-disaccharide synthase: CBP35_05965.
Step 6: Lipid A disaccharide <=> 2,3,2'3'-Tetrakis(3-hydroxytetradecanoyl)-D-glucosaminyl-1,6-beta-D-glucosamine 1,4'-bisphosphate. ATP + Lipid A disaccharide <=> ADP + 2,3,2'3'-Tetrakis(3-hydroxytetradecanoyl)-D-glucosaminyl-1,6-beta-D-glucosamine 1,4'-bisphosphate (R04657, EC 2.7.1.130). Catalysed by tetraacyldisaccharide 4'-kinase: CBP35_09840.
Step 7: 2,3,2'3'-Tetrakis(3-hydroxytetradecanoyl)-D-glucosaminyl-1,6-beta-D-glucosamine 1,4'-bisphosphate <=> 3-Deoxy-D-manno-octulosonyl-lipid IV(A). 2,3,2'3'-Tetrakis(3-hydroxytetradecanoyl)-D-glucosaminyl-1,6-beta-D-glucosamine 1,4'-bisphosphate + CMP-3-deoxy-D-manno-octulosonate <=> 3-Deoxy-D-manno-octulosonyl-lipid IV(A) + CMP (R04658, EC 2.4.99.12). Catalysed by 3-deoxy-D-manno-octulosonic-acid transferase: CBP35_09225.
Step 8: 3-Deoxy-D-manno-octulosonyl-lipid IV(A) <=> KDO2-lipid IVA. 3-Deoxy-D-manno-octulosonyl-lipid IV(A) + CMP-3-deoxy-D-manno-octulosonate <=> KDO2-lipid IVA + CMP (R05074, EC 2.4.99.13). Catalysed by 3-deoxy-D-manno-octulosonic-acid transferase: CBP35_09225.
Step 9: KDO2-lipid IVA <=> Lauroyl-KDO2-lipid IV(A). Dodecanoyl-[acyl-carrier protein] + KDO2-lipid IVA <=> Lauroyl-KDO2-lipid IV(A) + Acyl-carrier protein (R05146, EC 2.3.1.241). Catalysed by Kdo2-lipid IVA lauroyltransferase/acyltransferase: CBP35_03055, CBP35_03060.
Step 10: Lauroyl-KDO2-lipid IV(A) <=> KDO2-lipid A. Reaction R05075. No gene is listed for this step.

## Gluconeogenesis, oxaloacetate => fructose-6P (module M00003, partly present)
Step 1: Oxaloacetate <=> Phosphoenolpyruvate. GTP + Oxaloacetate <=> GDP + Phosphoenolpyruvate + CO2 (R00431, EC 4.1.1.32). Catalysed by phosphoenolpyruvate carboxykinase (GTP): CBP35_18440. Alternatively: ITP + Oxaloacetate <=> IDP + Phosphoenolpyruvate + CO2 (R00726, EC 4.1.1.32). Catalysed by phosphoenolpyruvate carboxykinase (GTP): CBP35_18440.
Step 2: Phosphoenolpyruvate <=> 2-Phospho-D-glycerate. Reaction R00658. No gene is listed for this step.
Step 3: 2-Phospho-D-glycerate <=> 3-Phospho-D-glycerate (R01518, EC 5.4.2.11). Catalysed by 2,3-bisphosphoglycerate-dependent phosphoglycerate mutase: gpmA (CBP35_14410); 2,3-bisphosphoglycerate-dependent phosphoglycerate mutase: CBP35_03725, CBP35_16155.
Step 4: 3-Phospho-D-glycerate <=> 3-Phospho-D-glyceroyl phosphate. Reaction R01512 (CBP35_00435), as in step 2 of module M00165.
Step 5: 3-Phospho-D-glyceroyl phosphate <=> D-Glyceraldehyde 3-phosphate. Reaction R01061 (CBP35_00835, CBP35_11180), as in step 3 of module M00165. Alternatively: Reaction R01063 (CBP35_11180), as in step 3 of module M00165.
Step 6: D-Glyceraldehyde 3-phosphate <=> Glycerone phosphate. Reaction R01015 (CBP35_04985), as in step 4 of module M00165.
Step 7: Glycerone phosphate + D-Glyceraldehyde 3-phosphate <=> D-Fructose 1,6-bisphosphate. Reaction R01068 (CBP35_00885), as in step 5 of module M00165.
Step 8: D-Fructose 1,6-bisphosphate <=> D-Fructose 6-phosphate. Reaction R00762 (CBP35_06585), as in step 6 of module M00165.

## Lysine biosynthesis, succinyl-DAP pathway, aspartate => lysine (module M00016, partly present)
Step 1: L-Aspartate <=> 4-Phospho-L-aspartate. ATP + L-Aspartate <=> ADP + 4-Phospho-L-aspartate (R00480, EC 2.7.2.4). Catalysed by aspartate kinase: CBP35_11865.
Step 2: 4-Phospho-L-aspartate <=> L-Aspartate 4-semialdehyde. Reaction R02291. No gene is listed for this step.
Step 3: L-Aspartate 4-semialdehyde <=> (2S,4S)-4-Hydroxy-2,3,4,5-tetrahydrodipicolinate. L-Aspartate 4-semialdehyde + Pyruvate <=> (2S,4S)-4-Hydroxy-2,3,4,5-tetrahydrodipicolinate + H2O (R10147, EC 4.3.3.7). Catalysed by 4-hydroxy-tetrahydrodipicolinate synthase: CBP35_05380.
Step 4: (2S,4S)-4-Hydroxy-2,3,4,5-tetrahydrodipicolinate <=> 2,3,4,5-Tetrahydrodipicolinate. 2,3,4,5-Tetrahydrodipicolinate + NAD+ + H2O <=> (2S,4S)-4-Hydroxy-2,3,4,5-tetrahydrodipicolinate + NADH + H+ (R04198, EC 1.17.1.8). Catalysed by 4-hydroxy-tetrahydrodipicolinate reductase: CBP35_01005. Alternatively: 2,3,4,5-Tetrahydrodipicolinate + NADP+ + H2O <=> (2S,4S)-4-Hydroxy-2,3,4,5-tetrahydrodipicolinate + NADPH + H+ (R04199, EC 1.17.1.8). Catalysed by 4-hydroxy-tetrahydrodipicolinate reductase: CBP35_01005.
Step 5: 2,3,4,5-Tetrahydrodipicolinate <=> N-Succinyl-2-L-amino-6-oxoheptanedioate. Succinyl-CoA + 2,3,4,5-Tetrahydrodipicolinate + H2O <=> CoA + N-Succinyl-2-L-amino-6-oxoheptanedioate (R04365, EC 2.3.1.117). Catalysed by 2,3,4,5-tetrahydropyridine-2,6-dicarboxylate N-succinyltransferase: CBP35_09585.
Step 6: N-Succinyl-2-L-amino-6-oxoheptanedioate <=> N-Succinyl-LL-2,6-diaminoheptanedioate. N-Succinyl-LL-2,6-diaminoheptanedioate + 2-Oxoglutarate <=> N-Succinyl-2-L-amino-6-oxoheptanedioate + L-Glutamate (R04475, EC 2.6.1.17). Catalysed by acetylornithine/N-succinyldiaminopimelate aminotransferase: CBP35_13690; N-succinyldiaminopimelate aminotransferase: CBP35_09580.
Step 7: N-Succinyl-LL-2,6-diaminoheptanedioate <=> LL-2,6-Diaminoheptanedioate. N-Succinyl-LL-2,6-diaminoheptanedioate + H2O <=> Succinate + LL-2,6-Diaminoheptanedioate (R02734, EC 3.5.1.18). Catalysed by succinyl-diaminopimelate desuccinylase: CBP35_09595.
Step 8: LL-2,6-Diaminoheptanedioate <=> meso-2,6-Diaminoheptanedioate (R02735, EC 5.1.1.7). Catalysed by diaminopimelate epimerase: CBP35_15580.
Step 9: meso-2,6-Diaminoheptanedioate <=> L-Lysine. meso-2,6-Diaminoheptanedioate <=> L-Lysine + CO2 (R00451, EC 4.1.1.20). Catalysed by diaminopimelate decarboxylase: CBP35_01540, CBP35_14385.

## Cobalamin biosynthesis, cobyrinate a,c-diamide => cobalamin (module M00122, partly present)
Step 1: Cob(II)yrinate a,c diamide <=> Adenosyl cobyrinate a,c diamide. 2 ATP + 2 Cob(II)yrinate a,c diamide + [Reduced NADPH---hemoprotein reductase] <=> 2 Triphosphate + 2 Adenosyl cobyrinate a,c diamide + [Oxidized NADPH---hemoprotein reductase] (R12184, EC 2.5.1.17). Catalysed by cob(I)alamin adenosyltransferase: CBP35_18615; cob(I)alamin adenosyltransferase: CBP35_10625.
Step 2: Adenosyl cobyrinate a,c diamide <=> Adenosyl cobyrinate hexaamide. Adenosyl cobyrinate a,c diamide + 4 L-Glutamine + 4 ATP + 4 H2O <=> Adenosyl cobyrinate hexaamide + 4 L-Glutamate + 4 Orthophosphate + 4 ADP (R05225, EC 6.3.5.10). Catalysed by adenosylcobyric acid synthase: CBP35_10605.
Step 3: Adenosyl cobyrinate hexaamide <=> Adenosyl cobinamide. ATP + Adenosyl cobyrinate hexaamide + (R)-1-Aminopropan-2-ol <=> ADP + Orthophosphate + Adenosyl cobinamide (R07302, EC 6.3.1.10). Catalysed by adenosylcobinamide-phosphate synthase: CBP35_04255.
Step 4: Adenosyl cobinamide <=> Adenosyl cobinamide phosphate. Adenosyl cobinamide + ATP <=> Adenosyl cobinamide phosphate + ADP (R05221, EC 2.7.1.156). Catalysed by adenosylcobinamide kinase / adenosylcobinamide-phosphate guanylyltransferase: CBP35_10660. Alternatively: Adenosyl cobinamide + GTP <=> Adenosyl cobinamide phosphate + GDP (R06558, EC 2.7.1.156). Catalysed by adenosylcobinamide kinase / adenosylcobinamide-phosphate guanylyltransferase: CBP35_10660.
  Alternative to steps 3-4: Adenosyl cobyrinate hexaamide <=> Adenosyl cobinamide phosphate. Adenosyl cobyrinate hexaamide + D-1-Aminopropan-2-ol O-phosphate + ATP <=> Adenosyl cobinamide phosphate + ADP + Orthophosphate (R06529, EC 6.3.1.10). Catalysed by adenosylcobinamide-phosphate synthase: CBP35_04255.
Step 5: Adenosyl cobinamide phosphate <=> Adenosine-GDP-cobinamide. Adenosyl cobinamide phosphate + GTP <=> Adenosine-GDP-cobinamide + Diphosphate (R05222, EC 2.7.7.62). Catalysed by adenosylcobinamide kinase / adenosylcobinamide-phosphate guanylyltransferase: CBP35_10660.
Step 6: New starting compound: Dimethylbenzimidazole <=> N1-(5-Phospho-alpha-D-ribosyl)-5,6-dimethylbenzimidazole. Nicotinate D-ribonucleotide + Dimethylbenzimidazole <=> Nicotinate + N1-(5-Phospho-alpha-D-ribosyl)-5,6-dimethylbenzimidazole + H+ (R04148, EC 2.4.2.21). Catalysed by nicotinate-nucleotide--dimethylbenzimidazole phosphoribosyltransferase: CBP35_10600.
Step 7: N1-(5-Phospho-alpha-D-ribosyl)-5,6-dimethylbenzimidazole <=> alpha-Ribazole. N1-(5-Phospho-alpha-D-ribosyl)-5,6-dimethylbenzimidazole + H2O <=> alpha-Ribazole + Orthophosphate (R04594, EC 3.1.3.73). Catalysed by alpha-ribazole phosphatase: CBP35_15380.
Step 8: Adenosine-GDP-cobinamide + alpha-Ribazole <=> Cobamide coenzyme. Reaction R05223. No gene is listed for this step.

## Riboflavin biosynthesis, plants and bacteria, GTP => riboflavin/FMN/FAD (module M00125, partly present)
Step 1: GTP <=> 2,5-Diamino-6-(5-phospho-D-ribosylamino)pyrimidin-4(3H)-one. GTP + 4 H2O <=> Formate + 2,5-Diamino-6-(5-phospho-D-ribosylamino)pyrimidin-4(3H)-one + 2 Orthophosphate (R00425, EC 3.5.4.25). Catalysed by 3,4-dihydroxy 2-butanone 4-phosphate synthase / GTP cyclohydrolase II: CBP35_12130.
Step 2: 2,5-Diamino-6-(5-phospho-D-ribosylamino)pyrimidin-4(3H)-one <=> 5-Amino-6-(5'-phosphoribosylamino)uracil. 2,5-Diamino-6-(5-phospho-D-ribosylamino)pyrimidin-4(3H)-one + H2O <=> 5-Amino-6-(5'-phosphoribosylamino)uracil + Ammonia (R03459, EC 3.5.4.26). Catalysed by diaminohydroxyphosphoribosylaminopyrimidine deaminase / 5-amino-6-(5-phosphoribosylamino)uracil reductase: CBP35_04955.
Step 3: 5-Amino-6-(5'-phosphoribosylamino)uracil <=> 5-Amino-6-(5'-phospho-D-ribitylamino)uracil. 5-Amino-6-(5'-phospho-D-ribitylamino)uracil + NADP+ <=> 5-Amino-6-(5'-phosphoribosylamino)uracil + NADPH + H+ (R03458, EC 1.1.1.193). Catalysed by diaminohydroxyphosphoribosylaminopyrimidine deaminase / 5-amino-6-(5-phosphoribosylamino)uracil reductase: CBP35_04955.
Step 4: 5-Amino-6-(5'-phospho-D-ribitylamino)uracil <=> 5-Amino-6-(1-D-ribitylamino)uracil. Reaction R07280. No gene is listed for this step.
Step 5: New starting compound: D-Ribulose 5-phosphate <=> L-3,4-Dihydroxybutan-2-one 4-phosphate. D-Ribulose 5-phosphate <=> L-3,4-Dihydroxybutan-2-one 4-phosphate + Formate (R07281, EC 4.1.99.12). Catalysed by 3,4-dihydroxy 2-butanone 4-phosphate synthase / GTP cyclohydrolase II: CBP35_12130.
Step 6: 5-Amino-6-(1-D-ribitylamino)uracil + L-3,4-Dihydroxybutan-2-one 4-phosphate <=> 6,7-Dimethyl-8-(D-ribityl)lumazine. 5-Amino-6-(1-D-ribitylamino)uracil + L-3,4-Dihydroxybutan-2-one 4-phosphate <=> 6,7-Dimethyl-8-(D-ribityl)lumazine + 2 H2O + Orthophosphate (R04457, EC 2.5.1.78). Catalysed by 6,7-dimethyl-8-ribityllumazine synthase: CBP35_12135.
Step 7: 6,7-Dimethyl-8-(D-ribityl)lumazine <=> Riboflavin. 2 6,7-Dimethyl-8-(D-ribityl)lumazine <=> Riboflavin + 5-Amino-6-(1-D-ribitylamino)uracil (R00066, EC 2.5.1.9). Catalysed by riboflavin synthase: CBP35_00545.
Step 8: Riboflavin <=> FMN. ATP + Riboflavin <=> ADP + FMN (R00549, EC 2.7.1.26). Catalysed by riboflavin kinase / FMN adenylyltransferase: CBP35_04100.
Step 9: FMN <=> FAD. ATP + FMN <=> Diphosphate + FAD (R00161, EC 2.7.7.2). Catalysed by riboflavin kinase / FMN adenylyltransferase: CBP35_04100.

## Pentose phosphate pathway (Pentose phosphate cycle) (module M00004, partly present)
Step 1: beta-D-Glucose 6-phosphate <=> D-Glucono-1,5-lactone 6-phosphate. beta-D-Glucose 6-phosphate + NADP+ <=> D-Glucono-1,5-lactone 6-phosphate + NADPH + H+ (R02736, EC 1.1.1.363, 1.1.1.49). Catalysed by glucose-6-phosphate 1-dehydrogenase: CBP35_15245. Alternatively: beta-D-Glucose 6-phosphate + NAD+ <=> D-Glucono-1,5-lactone 6-phosphate + NADH + H+ (R10907, EC 1.1.1.363). Catalysed by glucose-6-phosphate 1-dehydrogenase: CBP35_15245.
Step 2: D-Glucono-1,5-lactone 6-phosphate <=> 6-Phospho-D-gluconate. Reaction R02035. No gene is listed for this step.
Step 3: 6-Phospho-D-gluconate <=> D-Ribulose 5-phosphate. Reaction R01528 or R10221. No gene is listed for this step.
Step 4: D-Ribulose 5-phosphate <=> D-Xylulose 5-phosphate. Reaction R01529 (CBP35_01335), as in step 4 of module M00007.
Step 5: From the product of step 3: D-Ribulose 5-phosphate <=> D-Ribose 5-phosphate. Reaction R01056 (CBP35_09080), as in step 5 of module M00007.
Step 6: D-Ribose 5-phosphate + D-Xylulose 5-phosphate <=> Sedoheptulose 7-phosphate + D-Glyceraldehyde 3-phosphate. Reaction R01641 (CBP35_00840), as in step 3 of module M00007.
Step 7: Sedoheptulose 7-phosphate + D-Glyceraldehyde 3-phosphate <=> D-Erythrose 4-phosphate + D-Fructose 6-phosphate. Reaction R08575 (CBP35_15255), as in step 2 of module M00007.
Step 8: D-Erythrose 4-phosphate + D-Xylulose 5-phosphate <=> D-Fructose 6-phosphate + D-Glyceraldehyde 3-phosphate. Reaction R01067 (CBP35_00840), as in step 1 of module M00007.
Step 9: D-Fructose 6-phosphate <=> alpha-D-Glucose 6-phosphate. Reaction R13199. No gene is listed for this step.
Step 10: alpha-D-Glucose 6-phosphate <=> beta-D-Glucose 6-phosphate (R02739, EC 5.1.3.15). Catalysed by glucose-6-phosphate 1-epimerase: CBP35_03280.

## Glycolysis (Embden-Meyerhof pathway), glucose => pyruvate (module M00001, partly present)
Step 1: alpha-D-Glucose <=> alpha-D-Glucose 6-phosphate. Reaction R01786 or R02189 or R09085. No gene is listed for this step.
Step 2: alpha-D-Glucose 6-phosphate <=> D-Fructose 6-phosphate. Reaction R13199. No gene is listed for this step.
Step 3: D-Fructose 6-phosphate <=> D-Fructose 1,6-bisphosphate. ATP + D-Fructose 6-phosphate <=> ADP + D-Fructose 1,6-bisphosphate (R00756, EC 2.7.1.11). Catalysed by 6-phosphofructokinase 2: CBP35_01655.
Step 4: D-Fructose 1,6-bisphosphate <=> Glycerone phosphate + D-Glyceraldehyde 3-phosphate. Reaction R01068 (CBP35_00885), as in step 5 of module M00165.
Step 5: Glycerone phosphate <=> D-Glyceraldehyde 3-phosphate. Reaction R01015 (CBP35_04985), as in step 4 of module M00165.
Step 6: D-Glyceraldehyde 3-phosphate <=> 3-Phospho-D-glyceroyl phosphate. Reaction R01061 (CBP35_00835, CBP35_11180), as in step 3 of module M00165. Alternatively: Reaction R01063 (CBP35_11180), as in step 3 of module M00165.
Step 7: 3-Phospho-D-glyceroyl phosphate <=> 3-Phospho-D-glycerate. Reaction R01512 (CBP35_00435), as in step 2 of module M00165.
Step 8: 3-Phospho-D-glycerate <=> 2-Phospho-D-glycerate. Reaction R01518 (gpmA, CBP35_03725, CBP35_16155), as in step 3 of module M00003.
Step 9: 2-Phospho-D-glycerate <=> Phosphoenolpyruvate. Reaction R00658. No gene is listed for this step.
Step 10: Phosphoenolpyruvate <=> Pyruvate. ATP + Pyruvate <=> ADP + Phosphoenolpyruvate (R00200, EC 2.7.1.40). Catalysed by pyruvate kinase: CBP35_00865.

## Methionine biosynthesis, aspartate => homoserine => methionine (module M00017, partly present)
Step 1: L-Aspartate <=> 4-Phospho-L-aspartate. Reaction R00480 (CBP35_11865), as in step 1 of module M00016.
Step 2: 4-Phospho-L-aspartate <=> L-Aspartate 4-semialdehyde. Reaction R02291. No gene is listed for this step.
Step 3: L-Aspartate 4-semialdehyde <=> L-Homoserine. L-Homoserine + NAD+ <=> L-Aspartate 4-semialdehyde + NADH + H+ (R01773, EC 1.1.1.3). Catalysed by homoserine dehydrogenase: CBP35_04795. Alternatively: L-Homoserine + NADP+ <=> L-Aspartate 4-semialdehyde + NADPH + H+ (R01775, EC 1.1.1.3). Catalysed by homoserine dehydrogenase: CBP35_04795.
Step 4: L-Homoserine <=> O-Succinyl-L-homoserine. Succinyl-CoA + L-Homoserine <=> CoA + O-Succinyl-L-homoserine (R01777, EC 2.3.1.46). Catalysed by homoserine O-acetyltransferase/O-succinyltransferase: CBP35_00100.
Step 5: O-Succinyl-L-homoserine <=> L-Cystathionine. Reaction R03260. No gene is listed for this step.
Step 6: From the product of step 3: L-Homoserine <=> O-Phospho-L-homoserine. ATP + L-Homoserine <=> ADP + O-Phospho-L-homoserine (R01771, EC 2.7.1.39). Catalysed by homoserine kinase type II: CBP35_04345.
Step 7: O-Phospho-L-homoserine <=> L-Cystathionine. Reaction R13363. No gene is listed for this step.
Step 8: L-Cystathionine <=> L-Homocysteine. L-Cystathionine + H2O <=> L-Homocysteine + Ammonia + Pyruvate (R01286, EC 4.4.1.13). Catalysed by cysteine-S-conjugate beta-lyase: CBP35_08560.
Step 9: L-Homocysteine <=> L-Methionine. 5-Methyltetrahydrofolate + L-Homocysteine <=> Tetrahydrofolate + L-Methionine (R00946, EC 2.1.1.13). Catalysed by 5-methyltetrahydrofolate--homocysteine methyltransferase: CBP35_18160, CBP35_18395. Alternatively: 5-Methyltetrahydropteroyltri-L-glutamate + L-Homocysteine <=> Tetrahydropteroyltri-L-glutamate + L-Methionine (R04405, EC 2.1.1.14). Catalysed by 5-methyltetrahydropteroyltriglutamate--homocysteine methyltransferase: CBP35_18985.

## Methylcitrate cycle (module M00982, partly present)
Step 1: Oxaloacetate + Propanoyl-CoA <=> 2-Methylcitrate. 2-Methylcitrate + CoA <=> Propanoyl-CoA + Oxaloacetate + H2O (R00931, EC 2.3.3.5). Catalysed by 2-methylcitrate synthase: CBP35_18950.
Step 2: 2-Methylcitrate <=> 2-Methyl-trans-aconitate. 2-Methylcitrate <=> 2-Methyl-trans-aconitate + H2O (R11263, EC 4.2.1.117). Catalysed by 2-methylcitrate dehydratase (2-methyl-trans-aconitate forming): CBP35_18955.
Step 3: 2-Methyl-trans-aconitate <=> (Z)-But-2-ene-1,2,3-tricarboxylate (R11264, EC 5.3.3.-). Catalysed by 2-methylaconitate isomerase: CBP35_18960.
Step 4: (Z)-But-2-ene-1,2,3-tricarboxylate <=> (2S,3R)-3-Hydroxybutane-1,2,3-tricarboxylate. (2S,3R)-3-Hydroxybutane-1,2,3-tricarboxylate <=> (Z)-But-2-ene-1,2,3-tricarboxylate + H2O (R04425, EC 4.2.1.99). Catalysed by aconitate hydratase A / 2-methylisocitrate dehydratase: acnA.
Step 5: (2S,3R)-3-Hydroxybutane-1,2,3-tricarboxylate <=> Succinate. (2S,3R)-3-Hydroxybutane-1,2,3-tricarboxylate <=> Pyruvate + Succinate (R00409, EC 4.1.3.30). Catalysed by isocitrate/methylisocitrate lyase: CBP35_07885; methylisocitrate lyase: CBP35_11735.
Step 6: Succinate <=> Fumarate. Reaction R02164 (CBP35_12210, sdhB, CBP35_12205), as in step 8 of module M00009.
Step 7: Fumarate <=> (S)-Malate. Reaction R01082 (CBP35_10855, CBP35_10850), as in step 9 of module M00009.
Step 8: (S)-Malate <=> Oxaloacetate. Reaction R00342 (CBP35_12190), as in step 6 of module M00012.

## Valine/isoleucine biosynthesis, pyruvate => valine / 2-oxobutanoate => isoleucine (module M00019, partly present)
Step 1: Pyruvate <=> (S)-2-Acetolactate. (S)-2-Acetolactate + CO2 <=> 2 Pyruvate (R00226, EC 2.2.1.6). Catalysed by acetolactate synthase I/II/III large subunit: CBP35_06365, CBP35_14275; acetolactate synthase I/III small subunit: CBP35_06370.
Step 2: (S)-2-Acetolactate <=> 3-Hydroxy-3-methyl-2-oxobutanoic acid (R05071, EC 1.1.1.86). Catalysed by ketol-acid reductoisomerase: CBP35_06375.
Step 3: 3-Hydroxy-3-methyl-2-oxobutanoic acid => (R)-2,3-Dihydroxy-3-methylbutanoate. (R)-2,3-Dihydroxy-3-methylbutanoate + NADP+ <=> 3-Hydroxy-3-methyl-2-oxobutanoic acid + NADPH + H+ (R04440, EC 1.1.1.86). Catalysed by ketol-acid reductoisomerase: CBP35_06375.
  Alternative to steps 2-3: (S)-2-Acetolactate => (R)-2,3-Dihydroxy-3-methylbutanoate. (R)-2,3-Dihydroxy-3-methylbutanoate + NADP+ <=> (S)-2-Acetolactate + NADPH + H+ (R04439, EC 1.1.1.86). Catalysed by ketol-acid reductoisomerase: CBP35_06375.
Step 4: (R)-2,3-Dihydroxy-3-methylbutanoate <=> 3-Methyl-2-oxobutanoic acid. Reaction R04441. No gene is listed for this step.
Step 5: 3-Methyl-2-oxobutanoic acid <=> L-Valine. Reaction R01214. No gene is listed for this step.
Step 6: New starting compound: 2-Oxobutanoate <=> (S)-2-Aceto-2-hydroxybutanoate. Pyruvate + 2-Oxobutanoate <=> (S)-2-Aceto-2-hydroxybutanoate + CO2 (R08648, EC 2.2.1.6). Catalysed by acetolactate synthase I/II/III large subunit: CBP35_06365, CBP35_14275; acetolactate synthase I/III small subunit: CBP35_06370.
Step 7: (S)-2-Aceto-2-hydroxybutanoate <=> (R)-3-Hydroxy-3-methyl-2-oxopentanoate (R05069, EC 1.1.1.86). Catalysed by ketol-acid reductoisomerase: CBP35_06375.
Step 8: (R)-3-Hydroxy-3-methyl-2-oxopentanoate => (R)-2,3-Dihydroxy-3-methylpentanoate. (R)-2,3-Dihydroxy-3-methylpentanoate + NADP+ <=> (R)-3-Hydroxy-3-methyl-2-oxopentanoate + NADPH + H+ (R05068, EC 1.1.1.86). Catalysed by ketol-acid reductoisomerase: CBP35_06375.
Step 9: (R)-2,3-Dihydroxy-3-methylpentanoate <=> (S)-3-Methyl-2-oxopentanoic acid. Reaction R05070. No gene is listed for this step.
Step 10: (S)-3-Methyl-2-oxopentanoic acid <=> L-Isoleucine. Reaction R02199. No gene is listed for this step.

## C5 isoprenoid biosynthesis, non-mevalonate pathway (module M00096, partly present)
Step 1: D-Glyceraldehyde 3-phosphate + Pyruvate <=> 1-Deoxy-D-xylulose 5-phosphate. Reaction R05636. No gene is listed for this step.
Step 2: 1-Deoxy-D-xylulose 5-phosphate <=> 2-C-Methyl-D-erythritol 4-phosphate. 2-C-Methyl-D-erythritol 4-phosphate + NADP+ <=> 1-Deoxy-D-xylulose 5-phosphate + NADPH + H+ (R05688, EC 1.1.1.267). Catalysed by 1-deoxy-D-xylulose-5-phosphate reductoisomerase: CBP35_05935.
Step 3: 2-C-Methyl-D-erythritol 4-phosphate <=> 4-(Cytidine 5'-diphospho)-2-C-methyl-D-erythritol. 2-C-Methyl-D-erythritol 4-phosphate + CTP <=> 4-(Cytidine 5'-diphospho)-2-C-methyl-D-erythritol + Diphosphate (R05633, EC 2.7.7.60). Catalysed by 2-C-methyl-D-erythritol 4-phosphate cytidylyltransferase: CBP35_10450.
Step 4: 4-(Cytidine 5'-diphospho)-2-C-methyl-D-erythritol <=> 2-Phospho-4-(cytidine 5'-diphospho)-2-C-methyl-D-erythritol. 4-(Cytidine 5'-diphospho)-2-C-methyl-D-erythritol + ATP <=> 2-Phospho-4-(cytidine 5'-diphospho)-2-C-methyl-D-erythritol + ADP (R05634, EC 2.7.1.148). Catalysed by 4-diphosphocytidyl-2-C-methyl-D-erythritol kinase: CBP35_03790.
Step 5: 2-Phospho-4-(cytidine 5'-diphospho)-2-C-methyl-D-erythritol <=> 2-C-Methyl-D-erythritol 2,4-cyclodiphosphate. 2-Phospho-4-(cytidine 5'-diphospho)-2-C-methyl-D-erythritol <=> 2-C-Methyl-D-erythritol 2,4-cyclodiphosphate + CMP (R05637, EC 4.6.1.12). Catalysed by 2-C-methyl-D-erythritol 2,4-cyclodiphosphate synthase: CBP35_10445.
Step 6: 2-C-Methyl-D-erythritol 2,4-cyclodiphosphate <=> 1-Hydroxy-2-methyl-2-butenyl 4-diphosphate. 2-C-Methyl-D-erythritol 2,4-cyclodiphosphate + 2 Reduced ferredoxin <=> 1-Hydroxy-2-methyl-2-butenyl 4-diphosphate + H2O + 2 Oxidized ferredoxin (R08689, EC 1.17.7.1). Catalysed by (E)-4-hydroxy-3-methylbut-2-enyl-diphosphate synthase: CBP35_05625. Alternatively: 1-Hydroxy-2-methyl-2-butenyl 4-diphosphate + H2O + Oxidized flavodoxin <=> 2-C-Methyl-D-erythritol 2,4-cyclodiphosphate + Reduced flavodoxin (R10859, EC 1.17.7.3). Catalysed by (E)-4-hydroxy-3-methylbut-2-enyl-diphosphate synthase: CBP35_05625.
Step 7: 1-Hydroxy-2-methyl-2-butenyl 4-diphosphate <=> Isopentenyl diphosphate. 1-Hydroxy-2-methyl-2-butenyl 4-diphosphate + 2 Reduced ferredoxin + 2 H+ <=> Isopentenyl diphosphate + 2 Oxidized ferredoxin + H2O (R05884, EC 1.17.7.4). Catalysed by 4-hydroxy-3-methylbut-2-en-1-yl diphosphate reductase: CBP35_03990.
Step 8: Isopentenyl diphosphate <=> Dimethylallyl diphosphate. Reaction R01123. No gene is listed for this step.

## Ubiquinone biosynthesis, O2-independent, prokaryotes, chorismate (+ polyprenyl-PP) => ubiquinol (module M00989, partly present)
Step 1: Chorismate <=> 4-Hydroxybenzoate. Reaction R01302. No gene is listed for this step.
Step 2: 4-Hydroxybenzoate + all-trans-Polyprenyl diphosphate <=> 4-Hydroxy-3-polyprenylbenzoate. all-trans-Polyprenyl diphosphate + 4-Hydroxybenzoate <=> 4-Hydroxy-3-polyprenylbenzoate + Diphosphate (R05000, EC 2.5.1.39). Catalysed by 4-hydroxybenzoate polyprenyltransferase: CBP35_01685.
Step 3: 4-Hydroxy-3-polyprenylbenzoate <=> 2-Polyprenylphenol. 2-Polyprenylphenol + CO2 <=> 4-Hydroxy-3-polyprenylbenzoate (R04985, EC 4.1.1.98). Catalysed by 4-hydroxy-3-polyprenylbenzoate decarboxylase: CBP35_00175; flavin prenyltransferase: CBP35_00170.
Step 4: 2-Polyprenylphenol <=> 2-Polyprenyl-6-hydroxyphenol. 2-Polyprenylphenol + Prephenate + Acceptor <=> 2-Polyprenyl-6-hydroxyphenol + Phenylpyruvate + CO2 + Reduced acceptor (R13439, EC 1.97.1.15). Catalysed by 2-(all-trans-polyprenyl)phenol 6-hydroxylase (prephenate) UbiU: CBP35_00150; 2-(all-trans-polyprenyl)phenol 6-hydroxylase (prephenate) UbiV: CBP35_00155.
Step 5: 2-Polyprenyl-6-hydroxyphenol <=> 2-Polyprenyl-6-methoxyphenol. 2-Polyprenyl-6-hydroxyphenol + S-Adenosyl-L-methionine <=> 2-Polyprenyl-6-methoxyphenol + S-Adenosyl-L-homocysteine (R08769, EC 2.1.1.222). Catalysed by 2-polyprenyl-6-hydroxyphenyl methylase / 3-demethylubiquinone-9 3-methyltransferase: CBP35_10175.
Step 6: 2-Polyprenyl-6-methoxyphenol <=> 2-Methoxy-6-all-trans-polyprenyl-1,4-benzoquinol. 2-Polyprenyl-6-methoxyphenol + Prephenate + Acceptor <=> 2-Methoxy-6-all-trans-polyprenyl-1,4-benzoquinol + Phenylpyruvate + CO2 + Reduced acceptor (R13440, EC 1.97.1.15). Catalysed by 2-(all-trans-polyprenyl)phenol 6-hydroxylase (prephenate) UbiU: CBP35_00150; 2-(all-trans-polyprenyl)phenol 6-hydroxylase (prephenate) UbiV: CBP35_00155.
Step 7: 2-Methoxy-6-all-trans-polyprenyl-1,4-benzoquinol <=> 5-Methoxy-2-methyl-3-(all-trans-polyprenyl)benzene-1,4-diol. S-Adenosyl-L-methionine + 2-Methoxy-6-all-trans-polyprenyl-1,4-benzoquinol <=> S-Adenosyl-L-homocysteine + 5-Methoxy-2-methyl-3-(all-trans-polyprenyl)benzene-1,4-diol (R09737, EC 2.1.1.201). Catalysed by demethylmenaquinone methyltransferase / 2-methoxy-6-polyprenyl-1,4-benzoquinol methylase: CBP35_03640.
Step 8: 5-Methoxy-2-methyl-3-(all-trans-polyprenyl)benzene-1,4-diol <=> 3-Demethylubiquinol. 5-Methoxy-2-methyl-3-(all-trans-polyprenyl)benzene-1,4-diol + Prephenate + Acceptor <=> 3-Demethylubiquinol + Phenylpyruvate + CO2 + Reduced acceptor (R13441, EC 1.97.1.15). Catalysed by 2-(all-trans-polyprenyl)phenol 6-hydroxylase (prephenate) UbiU: CBP35_00150; 2-(all-trans-polyprenyl)phenol 6-hydroxylase (prephenate) UbiV: CBP35_00155.
Step 9: 3-Demethylubiquinol <=> Ubiquinol. S-Adenosyl-L-methionine + 3-Demethylubiquinol <=> S-Adenosyl-L-homocysteine + Ubiquinol (R12657, EC 2.1.1.64). Catalysed by 2-polyprenyl-6-hydroxyphenyl methylase / 3-demethylubiquinone-9 3-methyltransferase: CBP35_10175.

## De novo pyrimidine biosynthesis, glutamine (+ PRPP) => UMP (module M00051, partly present)
Step 1: L-Glutamine <=> Carbamoyl phosphate. 2 ATP + L-Glutamine + HCO3- + H2O <=> 2 ADP + Orthophosphate + L-Glutamate + Carbamoyl phosphate (R00575, EC 6.3.5.5). Catalysed by carbamoyl-phosphate synthase large subunit: carB (CBP35_05985); carbamoyl-phosphate synthase small subunit: CBP35_05980.
Step 2: Carbamoyl phosphate <=> N-Carbamoyl-L-aspartate. Carbamoyl phosphate + L-Aspartate <=> Orthophosphate + N-Carbamoyl-L-aspartate (R01397, EC 2.1.3.2). Catalysed by aspartate carbamoyltransferase catalytic subunit: CBP35_14740.
Step 3: N-Carbamoyl-L-aspartate <=> (S)-Dihydroorotate. (S)-Dihydroorotate + H2O <=> N-Carbamoyl-L-aspartate (R01993, EC 3.5.2.3). Catalysed by dihydroorotase: CBP35_14735.
